Glucosinolate biosynthesis in Escherichia coli O26:H11 (strain 11368 / EHEC)
Subsystem of Path2Models BMID000000141297, a genome-scale metabolic model of Escherichia coli O26:H11 (strain 11368 / EHEC). It holds 3 reactions and 4 genes.
The model assigns no subsystems; reactions are grouped by the KEGG pathway of their KEGG reaction, so a group may be only a fragment of its pathway. Arrows are two-way because the pipeline did not curate directions.

reaction | equation | compartment | EC | gene rule | PMID
MNXR32586_i: L-Valine:2-oxoglutarate aminotransferase | 3-methyl-2-oxobutanoate + L-glutamate ⇌ L-valine zwitterion + 2-oxoglutarate | intracellular | 2.6.1.42, 2.6.1.6 | ECO26_4816 or ECO26_3278 or ECO26_5029 or MetaCyc_GCY7_4976_MONOMER | -
MNXR31743_i: L-Isoleucine:2-oxoglutarate aminotransferase | 2-oxoglutarate + L-isoleucine zwitterion ⇌ (S)-3-methyl-2-oxovalerate + L-glutamate | intracellular | 2.6.1.42, 2.6.1.67 | ECO26_4816 or MetaCyc_GCY7_4976_MONOMER | -
MNXR31792_i: L-Leucine:2-oxoglutarate aminotransferase | 4-methyl-2-oxopentanoate + L-glutamate ⇌ L-leucine zwitterion + 2-oxoglutarate | intracellular | 2.6.1.42, 2.6.1.6, 2.6.1.67 | ECO26_4816 or MetaCyc_GCY7_4976_MONOMER | -

Genes: ECO26_4816, ECO26_3278, ECO26_5029, MetaCyc_GCY7_4976_MONOMER